De Novo Triacylglycerol Biosynthesis TG(i-24:0/14:0/i-19:0) (PW151161)

Organism: Mus musculus
Category: Metabolic
Propagated by homology from PW043466

Description:
A triglyceride (TG, triacylglycerol, TAG, or triacylglyceride) is an ester derived from glycerol and three fatty acids. Triglycerides are the main constituents of body fat in humans and other animals, as well as vegetable fat. They are also present in the blood to enable the bidirectional transference of adipose fat and blood glucose from the liver, and are a major component of human skin oils. (Wikipedia) De novo biosynthesis of triglycerides is also known as the phosphatidic acid pathway, and it is mainly associated with the liver and adipose tissue. All membrane-localized enzymes are coloured dark green in the image. First, dihydroxyacetone phosphate (or glycerone phosphate) from glycolysis is used by the cytosolic enzyme glycerol-3-phosphate dehydrogenase [NAD(+)] to synthesize sn-glycerol 3-phosphate. Second, the mitochondrial outer membrane enzyme glycerol-3-phosphate acyltransferase esterifies an acyl-group to the sn-1 position of sn-glycerol 3-phosphate to form 1-acyl-sn-glycerol 3-phosphate (lysophosphatidic acid or LPA). The next three steps are localized to the endoplasmic reticulum membrane. The enzyme 1-acyl-sn-glycerol-3-phosphate acyltransferase converts LPA into phosphatidic acid (1,2-diacyl-sn-glycerol 3-phosphate) by esterifying an acyl-group to the sn-2 position of the glycerol backbone. Next, magnesium-dependent phosphatidate phosphatase catalyzes the conversion of phosphatidic acid into diacylglycerol. Last, the enzyme diacylglycerol O-acyltransferase synthesizes triacylglycerol from diacylglycerol and a fatty acyl-CoA.

Reactions among these elements:
1. Dihydroxyacetone phosphate + NADH => Glycerol 3-phosphate + NAD; catalysed by Glycerol-3-phosphate dehydrogenase [NAD(+)], cytoplasmic (Gpd1)
2. Isotetracosanoyl-CoA + Glycerol 3-phosphate => Coenzyme A + LysoPA(i-24:0/0:0); catalysed by Glycerol-3-phosphate acyltransferase (Gpam)
3. LysoPA(i-24:0/0:0) + Tetradecanoyl-CoA  => Coenzyme A + PA(i-24:0/14:0); catalysed by 1-Acyl-sn-glycerol-3-phosphate acyltransferase (Agpat2)
4. PA(i-24:0/14:0) + Water => DG(i-24:0/14:0/0:0) + Phosphate; catalysed by Phosphatidate phosphatase (Lpin1)
5. DG(i-24:0/14:0/0:0) + Isononadecanoyl-CoA => TG(i-24:0/14:0/i-19:0) + Coenzyme A; catalysed by Diacylglycerol O-acyltransferase

Proteins:
Glycerol-3-phosphate dehydrogenase [NAD(+)], cytoplasmic (Gpd1, P13707)

Metabolites:
Coenzyme A; DG(i-24:0/14:0/0:0); Dihydroxyacetone phosphate; Glycerol 3-phosphate; Hydrogen Ion; Isononadecanoyl-CoA; Isotetracosanoyl-CoA; LysoPA(i-24:0/0:0); NAD; NADH; PA(i-24:0/14:0); Phosphate; Tetradecanoyl-CoA ; TG(i-24:0/14:0/i-19:0); Water